Path2Models BMID000000141211: Biosynthesis of siderophore group nonribosomal peptides
Organism: Staphylococcus lugdunensis (strain HKU09-01)
1 reaction and 2 genes.
The model assigns no subsystems; reactions are grouped by the KEGG pathway of their KEGG reaction, so a group may be only a fragment of its pathway. Arrows are two-way because the pipeline did not curate directions.

1. chorismate hydroxymutase (MNXR3070_i), EC 5.4.4.2, 5.4.99.6
   chorismate(2-) <-> isochorismate(2-)  (intracellular)
   Genes: SLGD_01830 or MetaCyc_GHG4_1827_MONOMER
   KEGG R01717

Genes: SLGD_01830, MetaCyc_GHG4_1827_MONOMER